Pathway: Biosynthesis of cofactors - Mucilaginibacter geliditolerans
KEGG pathway mgei01240
Organism: Mucilaginibacter geliditolerans (Prokaryotes > Bacteria > Bacteroidota > Mucilaginibacter)
Projected from a reference pathway through KEGG orthologs, so not all of it need apply to this organism.
Only part of this genome's gene assignments is listed here.
Class: Pathway map

Reactions:
- Uroporphyrinogen III => Coproporphyrinogen III. Uroporphyrinogen III <=> Coproporphyrinogen III + 4 CO2 (R03197, EC 4.1.1.37). Catalysed by uroporphyrinogen decarboxylase: hemE (HDF18_22150).
- L-Tyrosine => Iminoglycine. L-Tyrosine + S-Adenosyl-L-methionine + Reduced acceptor <=> Iminoglycine + 4-Cresol + 5'-Deoxyadenosine + L-Methionine + Acceptor (R10246, EC 4.1.99.19). Catalysed by 2-iminoacetate synthase: thiH (HDF18_02710).
- L-Glutamine => Carbamoyl phosphate. 2 ATP + L-Glutamine + HCO3- + H2O <=> 2 ADP + Orthophosphate + L-Glutamate + Carbamoyl phosphate (R00575, EC 6.3.5.5). Catalysed by carbamoyl-phosphate synthase large subunit: carB (HDF18_15930); carbamoyl-phosphate synthase small subunit: carA (HDF18_12245).
- Dehypoxanthine futalosine => Cyclic dehypoxanthine futalosine. Dehypoxanthine futalosine + S-Adenosyl-L-methionine <=> Cyclic dehypoxanthine futalosine + 5'-Deoxyadenosine + L-Methionine (R08588, EC 1.21.98.1). Catalysed by cyclic dehypoxanthinyl futalosine synthase: mqnC (HDF18_25690).
- Iminoaspartate => Quinolinate. Quinolinate + 2 H2O + Orthophosphate <=> Iminoaspartate + Glycerone phosphate (R04292, EC 2.5.1.72). Catalysed by quinolinate synthase: nadA (HDF18_19040).
- L-Aspartate => beta-Alanine. L-Aspartate <=> beta-Alanine + CO2 (R00489, EC 4.1.1.11). Catalysed by aspartate 1-decarboxylase: panD (HDF18_16165).
- UMP <=> UDP. ATP + UMP <=> ADP + UDP (R00158, EC 2.7.4.22). Catalysed by uridylate kinase: pyrH (HDF18_15860).
- Enzyme N6-(dihydrolipoyl)lysine <=> Enzyme N6-(lipoyl)lysine. Enzyme N6-(dihydrolipoyl)lysine + NAD+ <=> Enzyme N6-(lipoyl)lysine + NADH + H+ (R07618, EC 1.8.1.4). Catalysed by dihydrolipoyl dehydrogenase: lpdA (HDF18_08640), lpdA (HDF18_23415).
- L-Methionine => S-Adenosyl-L-methionine. Orthophosphate + Diphosphate + S-Adenosyl-L-methionine <=> ATP + L-Methionine + H2O (R00177, EC 2.5.1.6). Catalysed by S-adenosylmethionine synthetase: metK (HDF18_15630).
